Pathway: Nucleotide metabolism - Candidatus Cytomitobacter primus
KEGG pathway cpri01232
Organism: Candidatus Cytomitobacter primus (Prokaryotes > Bacteria > Alphaproteobacteria > Cytomitobacter)
The steps and any description are KEGG's general ones. This genome's genes are matched to them by orthology.
Class: Pathway map

[Pyrimidine ribonucleotide biosynthesis, UMP => UDP/UTP,CDP/CTP (module M00052, complete in this genome)]
1) UMP <=> UDP. ATP + UMP <=> ADP + UDP (R00158, EC 2.7.4.22). Catalysed by uridylate kinase: FZC34_01855.
2) UDP <=> UTP. ATP + UDP <=> ADP + UTP (R00156, EC 2.7.4.6). Catalysed by nucleoside-diphosphate kinase: FZC34_01980.
3) UTP => CTP. ATP + UTP + Ammonia <=> ADP + Orthophosphate + CTP (R00571, EC 6.3.4.2). Catalysed by CTP synthase: FZC34_02650. Alternatively: ATP + UTP + L-Glutamine + H2O <=> ADP + Orthophosphate + CTP + L-Glutamate (R00573, EC 6.3.4.2). Catalysed by CTP synthase: FZC34_02650.
4) CTP <=> CDP. ATP + CDP <=> ADP + CTP (R00570, EC 2.7.4.6). Catalysed by nucleoside-diphosphate kinase: FZC34_01980.

[Deoxyribonucleotide biosynthesis, ADP/GDP/CDP/UDP => dATP/dGTP/dCTP/dUTP (module M00053, partly present)]
1) ADP => dADP. dADP + Thioredoxin disulfide + H2O <=> Thioredoxin + ADP (R02017, EC 1.17.4.1). Catalysed by ribonucleoside-diphosphate reductase alpha chain: FZC34_00895.
2) dADP <=> dATP. ATP + dADP <=> ADP + dATP (R01137, EC 2.7.4.6). Catalysed by nucleoside-diphosphate kinase: FZC34_01980.
3) New starting compound: GDP => dGDP. dGDP + Thioredoxin disulfide + H2O <=> GDP + Thioredoxin (R02019, EC 1.17.4.1). Catalysed by ribonucleoside-diphosphate reductase alpha chain: FZC34_00895.
4) dGDP <=> dGTP. ATP + dGDP <=> ADP + dGTP (R01857, EC 2.7.4.6). Catalysed by nucleoside-diphosphate kinase: FZC34_01980.
5) New starting compound: CDP => dCDP. dCDP + Thioredoxin disulfide + H2O <=> Thioredoxin + CDP (R02024, EC 1.17.4.1). Catalysed by ribonucleoside-diphosphate reductase alpha chain: FZC34_00895.
6) dCDP <=> dCTP. ATP + dCDP <=> ADP + dCTP (R02326, EC 2.7.4.6). Catalysed by nucleoside-diphosphate kinase: FZC34_01980.
7) New starting compound: UDP <=> dUDP. dUDP + Thioredoxin disulfide + H2O <=> Thioredoxin + UDP (R02018, EC 1.17.4.1). Catalysed by ribonucleoside-diphosphate reductase alpha chain: FZC34_00895.
8) dUDP <=> dUTP. ATP + dUDP <=> ADP + dUTP (R02331, EC 2.7.4.6). Catalysed by nucleoside-diphosphate kinase: FZC34_01980.

[Pyrimidine deoxyribonucleotide biosynthesis, UDP => dTTP (module M00938, partly present)]
1) UDP <=> dUDP. Reaction R02018 (FZC34_00895), as in step 7 of module M00053.
2) dUDP <=> dUTP. Reaction R02331 (FZC34_01980), as in step 8 of module M00053.
3) dUTP => dUMP. dUTP + H2O <=> dUMP + Diphosphate (R02100, EC 3.6.1.23). Catalysed by dUTP diphosphatase: FZC34_01460.
4) dUMP => dTMP. 5,10-Methylenetetrahydrofolate + dUMP + NADPH + H+ <=> Tetrahydrofolate + dTMP + NADP+ (R06613, EC 2.1.1.148). Catalysed by thymidylate synthase (FAD): FZC34_00215.
5) dTMP => dTDP. ATP + dTMP <=> ADP + dTDP (R02094, EC 2.7.4.9). Catalysed by dTMP kinase: tmk (FZC34_00365).
6) dTDP <=> dTTP. ATP + dTDP <=> ADP + dTTP (R02093, EC 2.7.4.6). Catalysed by nucleoside-diphosphate kinase: FZC34_01980.

[Adenine ribonucleotide biosynthesis, IMP => ADP,ATP (module M00049, partly present)]
1) IMP => N6-(1,2-Dicarboxyethyl)-AMP. Reaction R01135. No gene is listed for this step.
2) N6-(1,2-Dicarboxyethyl)-AMP => AMP. Reaction R01083. No gene is listed for this step.
3) AMP <=> ADP. ATP + AMP <=> 2 ADP (R00127, EC 2.7.4.3). Catalysed by adenylate kinase: FZC34_02280.
4) ADP <=> ATP. ATP + NDP <=> ADP + Nucleoside triphosphate (R00331, EC 2.7.4.6). Catalysed by nucleoside-diphosphate kinase: FZC34_01980.

[Guanine ribonucleotide biosynthesis, IMP => GDP,GTP (module M00050, partly present)]
1) IMP => Xanthosine 5'-phosphate. Reaction R01130. No gene is listed for this step.
2) Xanthosine 5'-phosphate => GMP. Reaction R01230 or R01231. No gene is listed for this step.
3) GMP <=> GDP. ATP + GMP <=> ADP + GDP (R00332, EC 2.7.4.8). Catalysed by guanylate kinase: FZC34_00205.
4) GDP <=> GTP. ATP + GDP <=> ADP + GTP (R00330, EC 2.7.4.6). Catalysed by nucleoside-diphosphate kinase: FZC34_01980.

[Further reactions]
- AMP => Adenine. AMP + H2O <=> Adenine + D-Ribose 5-phosphate (R00182, EC 3.2.2.4). Catalysed by AMP nucleosidase: FZC34_01395.
- dGMP <=> dGDP. ATP + dGMP <=> ADP + dGDP (R02090, EC 2.7.4.8). Catalysed by guanylate kinase: FZC34_00205.
- dUMP => dUDP. ATP + dUMP <=> ADP + dUDP (R02098, EC 2.7.4.9). Catalysed by dTMP kinase: tmk.
- dCTP => dUTP. dCTP + H2O <=> dUTP + Ammonia (R02325, EC 3.5.4.13). Catalysed by dCTP deaminase: FZC34_00380.
- dIDP <=> dITP. ATP + dIDP <=> ADP + dITP (R03530, EC 2.7.4.6). Catalysed by nucleoside-diphosphate kinase: FZC34_01980.
- IDP <=> ITP. ATP + IDP <=> ADP + ITP (R00722, EC 2.7.4.6). Catalysed by nucleoside-diphosphate kinase: FZC34_01980.
- dAMP <=> dADP. ATP + dAMP <=> ADP + dADP (R01547, EC 2.7.4.3). Catalysed by adenylate kinase: FZC34_02280.

[Modules complete in this genome]
- Pyrimidine ribonucleotide biosynthesis, UMP => UDP/UTP,CDP/CTP (M00052)
